# Cardiolipin Biosynthesis CL(18:1(9Z)/20:5(5Z,8Z,11Z,14Z,17Z)/22:6(4Z,7Z,10Z,13Z,16Z,19Z)/22:5(4Z,7Z,10Z,13Z,16Z)) (PW217601)

Organism: Homo sapiens
Category: Metabolic

## Description
Cardiolipin (CL) is an important component of the inner mitochondrial membrane where it constitutes about 20% of the total lipid composition. It is essential for the optimal function of numerous enzymes that are involved in mitochondrial energy metabolism (Wikipedia). Cardiolipin biosynthesis occurs mainly in the mitochondria, but there also exists an alternative synthesis route for CDP-diacylglycerol that takes place in the endoplasmic reticulum. This second route may supplement this pathway. All membrane-localized enzymes are coloured dark green in the image. First, dihydroxyacetone phosphate (or glycerone phosphate) from glycolysis is used by the cytosolic enzyme glycerol-3-phosphate dehydrogenase [NAD(+)] to synthesize sn-glycerol 3-phosphate. Second, the mitochondrial outer membrane enzyme glycerol-3-phosphate acyltransferase esterifies an acyl-group to the sn-1 position of sn-glycerol 3-phosphate to form 1-acyl-sn-glycerol 3-phosphate (lysophosphatidic acid or LPA). Third, the enzyme 1-acyl-sn-glycerol-3-phosphate acyltransferase converts LPA into phosphatidic acid (PA or 1,2-diacyl-sn-glycerol 3-phosphate) by esterifying an acyl-group to the sn-2 position of the glycerol backbone. PA is then transferred to the inner mitochondrial membrane to continue cardiolipin synthesis. Fourth, magnesium-dependent phosphatidate cytidylyltransferase catalyzes the conversion of PA into CDP-diacylglycerol. Fifth, CDP-diacylglycerol--glycerol-3-phosphate 3-phosphatidyltransferase synthesizes phosphatidylglycerophosphate (PGP). Sixth, phosphatidylglycerophosphatase and protein-tyrosine phosphatase dephosphorylates PGP to form phosphatidylglycerol (PG). Last, cardiolipin synthase catalyzes the synthesis of cardiolipin by transferring a phosphatidyl group from a second CDP-diacylglycerol to PG. It requires a divalent metal cation cofactor.

## Proteins
Glycerol-3-phosphate dehydrogenase [NAD(+)], cytoplasmic (GPD1, P21695); 1-Acyl-sn-glycerol-3-phosphate acyltransferase epsilon (AGPAT5, Q9NUQ2); Phosphatidate cytidylyltransferase 2 (CDS2, O95674); CDP-diacylglycerol--glycerol-3-phosphate 3-phosphatidyltransferase, mitochondrial (PGS1, Q32NB8); Phosphatidylglycerophosphatase and protein-tyrosine phosphatase 1 (PTPMT1, Q8WUK0); Cardiolipin synthase (CRLS1, Q9UJA2); Glycerol-3-phosphate acyltransferase

## Genes in the diagram
GPAM

## Metabolites
CDP-DG(18:1(9Z)/20:5(5Z,8Z,11Z,14Z,17Z)); CDP-DG(22:6(4Z,7Z,10Z,13Z,16Z,19Z)/22:5(4Z,7Z,10Z,13Z,16Z)); Coenzyme A; Cytidine monophosphate; Cytidine triphosphate; Dihydroxyacetone phosphate; Eicosapentaenoyl-CoA; Glycerol 3-phosphate; Hydrogen Ion; LysoPA(18:1(9Z)/0:0); NAD; NADH; Oleoyl-CoA; PA(18:1(9Z)/20:5(5Z,8Z,11Z,14Z,17Z)); PG(16:0/16:0); PGP(18:1(9Z)/20:5(5Z,8Z,11Z,14Z,17Z)); Phosphate; Pyrophosphate; Water

## Reactions among these elements
1. Dihydroxyacetone phosphate + NADH => Glycerol 3-phosphate + NAD; catalyst: Glycerol-3-phosphate dehydrogenase [NAD(+)], cytoplasmic (GPD1)
2. CDP-DG(18:1(9Z)/20:5(5Z,8Z,11Z,14Z,17Z)) + Glycerol 3-phosphate => PGP(18:1(9Z)/20:5(5Z,8Z,11Z,14Z,17Z)) + Cytidine monophosphate; catalyst: CDP-diacylglycerol--glycerol-3-phosphate 3-phosphatidyltransferase, mitochondrial
3. Oleoyl-CoA + Glycerol 3-phosphate => Coenzyme A + LysoPA(18:1(9Z)/0:0); catalyst: Glycerol-3-phosphate acyltransferase (GPAM), glycerol-3-phosphate acyltransferase
4. LysoPA(18:1(9Z)/0:0) + Eicosapentaenoyl-CoA => Coenzyme A + PA(18:1(9Z)/20:5(5Z,8Z,11Z,14Z,17Z)); catalyst: 1-Acyl-sn-glycerol-3-phosphate acyltransferase epsilon

## References
PMID 16678169, PMID 21173190, PMID 22409430, PMID 18238778